One subsystem of GCA_023347275.1 (dienerlab/2026_strain_course), a genome-scale metabolic model of an organism or community that the file does not name: 7 reactions.

- Fumarate + Menaquinol 8 => Succinate + Menaquinone 8 in the cytosol. fumarate reductase (EC 1.3.5.1), no gene assigned.
- Succinate + Ubiquinone-8 => Fumarate + Ubiquinol-8 in the cytosol. fumarate reductase complex (i.e. FRD, involved in anaerobic respiration, repressed in aerobic respiration) (EC 1.3.5.1), no gene assigned.
- Fumarate + 2-Demethylmenaquinol 8 => Succinate + 2-Demethylmenaquinone 8 in the cytosol. fumarate reductase (EC 1.3.5.1), no gene assigned.
- Succinate + Ubiquinone-6 => Fumarate + Ubiquinol-6 in the cytosol. Succinic dehydrogenase (EC 1.3.5.1), no gene assigned.
- Fumarate + Menaquinol6 => Succinate + Menaquinone6 in the cytosol. fumarate reductase (EC 1.3.5.1), no gene assigned.
- Fumarate [cytosol] + mql7 [extracellular space] <=> Succinate [cytosol] + Menaquinone 7 [extracellular space]. succinate dehydrogenase (menaquinol 7:0 proton) (EC 1.3.5.1), no gene assigned.
- Fumarate [cytosol] + methymenaquinol 7 [extracellular space] => Succinate [cytosol] + methylmenaquinone 7 [extracellular space]. succinate dehydrogenase (methylmenaquinol 7: 0proton) (EC 1.3.5.1), no gene assigned.

Subsystem: succinate to plastoquinol oxidase